Phenylalanine metabolism in Enterococcus faecium HM1073
Subsystem of AGORA2 Enterococcus faecium HM1073, a genome-scale metabolic model of Enterococcus faecium HM1073, version 2.01. It holds 11 reactions and 13 genes.

reaction | equation | compartment | EC | gene rule | PMID
3-deoxy-D-arabino-heptulosonate 7-phosphate synthetase | D-Erythrose 4-phosphate + H2O + Phosphoenolpyruvate -> 2-Dehydro-3-deoxy-D-arabino-heptonate 7-phosphate + phosphate | cytosol | 4.1.2.15 | SSI_RS14875 and unknown genes | -
3-dehydroquinate synthase | 2-Dehydro-3-deoxy-D-arabino-heptonate 7-phosphate -> 3-Dehydroquinate + phosphate | cytosol | 4.2.3.4 | SSI_RS14870 | -
3-dehydroquinate dehydratase, irreversible | 3-Dehydroquinate -> 3-Dehydroshikimate + H2O | cytosol | 4.2.1.10 | SSI_RS15705 | -
shikimate dehydrogenase | 3-Dehydroshikimate + H+ + NADPH <-> NADP+ + Shikimate | cytosol | 1.1.1.25 | SSI_RS13520 | -
shikimate kinase | ATP + Shikimate -> ADP + H+ + Shikimate 5-phosphate | cytosol | 2.7.1.71 | 1157486.3.2180_1.peg | -
3-phosphoshikimate 1-carboxyvinyltransferase | Phosphoenolpyruvate + Shikimate 5-phosphate <-> 5-O-(1-Carboxyvinyl)-3-phosphoshikimate + phosphate | cytosol | 2.5.1.19 | 1157486.3.2181_6.peg | -
chorismate synthase | 5-O-(1-Carboxyvinyl)-3-phosphoshikimate -> chorismate + phosphate | cytosol | 4.2.3.5 | 1157486.3.2183_9.peg | -
chorismate mutase | chorismate -> Prephenate | cytosol | 5.4.99.5 | 1157486.3.174_10.peg | -
L-arogenate:2-oxoglutarate aminotransferase | L-Arogenate + Oxaloacetate <-> L-aspartate + Prephenate | cytosol | 2.6.1.57 | 1157486.3.1087_21.peg or 1157486.3.2491_21.peg or 1157486.3.2670_21.peg or 1157486.3.2850_21.peg | -
prephenate dehydratase | H+ + Prephenate -> CO2 + H2O + keto-phenylpyruvate | cytosol | 4.2.1.51 | 1157486.3.2179_13.peg | -
Phenylalanine Transaminase | 2-Oxoglutarate + L-phenylalanine <-> L-glutamate + keto-phenylpyruvate | cytosol | 2.6.1.1, 2.6.1.42, 2.6.1.5, 2.6.1.57, 2.6.1.58, 2.6.1.9 | 1157486.3.1087_21.peg or 1157486.3.2491_21.peg or 1157486.3.2670_21.peg or 1157486.3.2850_21.peg | -

Genes: 1157486.3.174_10.peg, 1157486.3.2183_9.peg, SSI_RS14875, SSI_RS14870, SSI_RS15705, 1157486.3.1087_21.peg, 1157486.3.2491_21.peg, 1157486.3.2670_21.peg, 1157486.3.2850_21.peg, 1157486.3.2179_13.peg, 1157486.3.2181_6.peg, SSI_RS13520, 1157486.3.2180_1.peg